A KEGG organism pathway
Organism: Klebsiella ornithinolytica B6 (Prokaryotes > Bacteria > Enterobacteria > Klebsiella)
Projected from a reference pathway through KEGG orthologs, so not all of it need apply to this organism.

Reaction sequence 1:
Step 1: Sulfate <=> Adenylyl sulfate. ATP + Sulfate <=> Diphosphate + Adenylyl sulfate (R00529, EC 2.7.7.4). Catalysed by sulfate adenylyltransferase subunit 1: cysN (RORB6_23740); sulfate adenylyltransferase subunit 2: RORB6_23735.
Step 2: Adenylyl sulfate => 3'-Phosphoadenylyl sulfate. ATP + Adenylyl sulfate <=> ADP + 3'-Phosphoadenylyl sulfate (R00509, EC 2.7.1.25). Catalysed by adenylylsulfate kinase: RORB6_23745.
Step 3: 3'-Phosphoadenylyl sulfate => Sulfite. Thioredoxin + 3'-Phosphoadenylyl sulfate <=> Thioredoxin disulfide + Sulfite + Adenosine 3',5'-bisphosphate (R02021, EC 1.8.4.8). Catalysed by phosphoadenosine phosphosulfate reductase: RORB6_23720.
Step 4: Sulfite <=> Hydrogen sulfide. Hydrogen sulfide + 3 NADP+ + 3 H2O <=> Sulfite + 3 NADPH + 3 H+ (R00858, EC 1.8.1.2). Catalysed by sulfite reductase (NADPH) flavoprotein alpha-component: cysJ (RORB6_23710); sulfite reductase (NADPH) hemoprotein beta-component: RORB6_23715.

Reaction sequence 2:
Step 1: L-Serine => O-Acetyl-L-serine. L-Serine + Acetyl-CoA <=> O-Acetyl-L-serine + CoA (R00586, EC 2.3.1.30). Catalysed by serine O-acetyltransferase: cysE (RORB6_19495).
Step 2: O-Acetyl-L-serine + Hydrogen sulfide => L-Cysteine. O-Acetyl-L-serine + Hydrogen sulfide <=> L-Cysteine + Acetate (R00897, EC 2.5.1.47). Catalysed by cysteine synthase: RORB6_00685, RORB6_13175.

Further reactions:
  3-(Methylthio)propanoate => 3-(Methylthio)propanoyl-CoA. ATP + 3-(Methylthio)propanoate + CoA <=> AMP + Diphosphate + 3-(Methylthio)propanoyl-CoA (R10820, EC 6.2.1.44). Catalysed by 3-(methylthio)propionyl---CoA ligase: RORB6_09000.
  3'-Phosphoadenylyl sulfate => Adenylyl sulfate. 3'-Phosphoadenylyl sulfate + H2O <=> Adenylyl sulfate + Orthophosphate (R00508, EC 3.1.3.7). Catalysed by 3'(2'), 5'-bisphosphate nucleotidase: RORB6_16515.
  O-Succinyl-L-homoserine + Hydrogen sulfide => Succinate + L-Homocysteine. O-Succinyl-L-homoserine + Hydrogen sulfide <=> L-Homocysteine + Succinate (R01288, EC 2.5.1.48). Catalysed by cystathionine gamma-synthase: RORB6_18140.
  Dimethyl sulfoxide => Dimethyl sulfide. Dimethyl sulfide + Menaquinone + H2O <=> Dimethyl sulfoxide + Menaquinol (R09501, EC 1.8.5.3). Catalysed by anaerobic dimethyl sulfoxide reductase subunit A: RORB6_10530; anaerobic dimethyl sulfoxide reductase subunit B: RORB6_10525; anaerobic dimethyl sulfoxide reductase subunit C: RORB6_10520.
  Thiosulfate => Sulfite. Thiosulfate + Cyanide ion <=> Sulfite + Thiocyanate (R01931, EC 2.8.1.1). Catalysed by thiosulfate/3-mercaptopyruvate sulfurtransferase: sseA (RORB6_00305); thiosulfate sulfurtransferase: glpE (RORB6_20475).
  L-Homoserine => O-Succinyl-L-homoserine. Succinyl-CoA + L-Homoserine <=> CoA + O-Succinyl-L-homoserine (R01777, EC 2.3.1.46). Catalysed by homoserine O-succinyltransferase/O-acetyltransferase: RORB6_17490.
  Taurine => Sulfite. Taurine + 2-Oxoglutarate + Oxygen <=> Sulfite + Aminoacetaldehyde + Succinate + CO2 (R05320, EC 1.14.11.17). Catalysed by taurine dioxygenase: tauD (RORB6_13680).
  Alkanesulfonate => Sulfite. Alkanesulfonate + Reduced FMN + Oxygen <=> Aldehyde + FMN + Sulfite + H2O (R07210, EC 1.14.14.5). Catalysed by FMN reductase: RORB6_09965; alkanesulfonate monooxygenase: RORB6_04330, RORB6_09975, RORB6_23545.
  Methanesulfonic acid => Sulfite. Methanesulfonic acid + Reduced FMN + Oxygen <=> FMN + Sulfite + H2O + Formaldehyde (R10206, EC 1.14.14.34, 1.14.14.5). Catalysed by FMN reductase: RORB6_09965; alkanesulfonate monooxygenase: RORB6_04330, RORB6_09975, RORB6_23545.

Other genes on the map:
  RORB6_00620: thiosulfate transporter subunit [K02048]
  RORB6_19250: sulfate transporter subunit [K23163]
  RORB6_00625: sulfate/thiosulfate transporter subunit [K02046]
  cysW (RORB6_00630): sulfate/thiosulfate transporter permease subunit [K02047]
  RORB6_00635: sulfate/thiosulfate transporter subunit [K02045; EC 7.3.2.3]
  RORB6_13695: Taurine-binding periplasmic protein TauA [K15551]
  RORB6_16670: hypothetical protein [K15551]
  RORB6_13685: taurine transporter subunit [K15552]
  RORB6_16665: hypothetical protein [K15552]
  tauB (RORB6_13690): taurine transporter ATP-binding subunit [K10831; EC 7.6.2.7]
  RORB6_04340: ABC-type nitrate/sulfonate/bicarbonate transport systems, periplasmic components [K15553]
  RORB6_04345: taurine ABC transporter substrate-binding protein [K15553]
  RORB6_09970: aliphatic sulfonate ABC transporter substrate-binding protein [K15553]
  RORB6_13835: NMT1/THI5 like domain-containing protein [K15553]
  RORB6_23585: aliphatic sulfonates ABC transporter substrate-binding protein [K15553]
  RORB6_04350: binding-protein-dependent transport system inner membrane protein [K15554]
  ssuC (RORB6_09980): alkanesulfonate transporter permease subunit [K15554]
  RORB6_13830: ABC transporter permease [K15554]
  RORB6_04355: alkanesulfonates ABC transporter ATP-binding protein / Sulfonate ABC transporter [K15555; EC 7.6.2.14]
  ssuB (RORB6_09985): aliphatic sulfonates transport ATP-binding subunit [K15555; EC 7.6.2.14]
  RORB6_13825: alkanesulfonates ABC transporter ATP-binding protein / Sulfonate ABC transporter [K15555; EC 7.6.2.14]

Compounds on the reference map, across all species:
Acetate; Succinate; 3'-Phosphoadenylyl sulfate; Adenosine 3',5'-bisphosphate; Sulfate; L-Serine; Acetaldehyde; Sulfur; Sulfite; L-Cysteine; L-Homocysteine; Adenylyl sulfate; Taurine; L-Homoserine; Hydrogen sulfide; Thiosulfate; Methanethiol; Dimethyl sulfide; O-Acetyl-L-serine; O-Succinyl-L-homoserine; Trithionate; Tetrathionate; 2-(Methylthio)ethanesulfonate; S,S-Dimethyl-beta-propiothetin; 3-(Methylthio)propanoate; Dimethyl sulfone; Dimethyl sulfoxide; Methanesulfonic acid; Alkanesulfonate; S-Sulfanylglutathione; Polysulfide; 3-(Methylthio)propanoyl-CoA; 3-(Methylthio)acryloyl-CoA; Protein-trisulfide

This pathway is Sulfur metabolism - Klebsiella ornithinolytica B6.
KEGG pathway ror00920
Class: Metabolism > Energy metabolism

Sulfur is an essential element for life and the metabolism of organic sulfur compounds plays an important role in the global sulfur cycle. Sulfur occurs in various oxidation states ranging from +6 in sulfate to -2 in sulfide (H2S). Sulfate reduction can occur in both an energy consuming assimilatory pathway and an energy producing dissimilatory pathway. The assimilatory pathway, which is found in a wide range of organisms, produces reduced sulfur compounds for the biosynthesis of S-containing amino acids and does not lead to direct excretion of sulfide. In the dissimilatory pathway, which is restricted to obligatory anaerobic bacterial and archaeal lineages, sulfate (or sulfur) is the terminal electron acceptor of the respiratory chain producing large quantities of inorganic sulfide. Both pathways start from the activation of sulfate by reaction with ATP to form adenylyl sulfate (APS). In the assimilatory pathway APS is converted to 3'-phosphoadenylyl sulfate (PAPS) and then reduced to sulfite, and sulfite is further reduced to sulfide by the assimilatory sulfite reductase. In the dissimilatory pathway APS is directly reduced to sulfite, and sulfite is further reduced to sulfide by the dissimilatory sulfite reductase. The capacity for oxidation of sulfur is quite widespread among bacteria and archaea, comprising phototrophs and chemolithoautotrophs. The SOX (sulfur-oxidation) system is a well-known sulfur oxidation pathway and is found in both photosynthetic and non-photosynthetic sulfur-oxidizing bacteria. Green sulfur bacteria and purple sulfur bacteria carry out anoxygenic photosynthesis with reduced sulfur compounds such as sulfide and elemental sulfur, as well as thiosulfate (in some species with the SOX system), as the electron donor for photoautotrophic growth. In some chemolithoautotrophic sulfur oxidizers (such as Thiobacillus denitrificans), it has been suggested that dissimilatory sulfur reduction enzymes operate in the reverse direction, forming a sulfur oxidation pathway from sulfite to APS and then to sulfate.

Modules complete in this genome:
  Cysteine biosynthesis, serine => cysteine (M00021)
  Assimilatory sulfate reduction, sulfate => H2S (M00176)

Related pathways:
  Glycine, serine and threonine metabolism; Cysteine and methionine metabolism; Methane metabolism; Other carbon fixation pathways
